Styrene degradation in Klebsiella oxytoca (strain ATCC 8724 / DSM 4798 / JCM 20051 / NBRC 3318 / NRRL B-199 / KCTC 1686)
Subsystem of Path2Models BMID000000141743, a genome-scale metabolic model of Klebsiella oxytoca (strain ATCC 8724 / DSM 4798 / JCM 20051 / NBRC 3318 / NRRL B-199 / KCTC 1686). It holds 10 reactions and 16 genes.
The model assigns no subsystems; reactions are grouped by the KEGG pathway of their KEGG reaction, so a group may be only a fragment of its pathway. Arrows are two-way because the pipeline did not curate directions.

1. Phenylacetaldehyde:NAD+ oxidoreductase (MNXR652_i), EC 1.2.1.39, 1.2.1.5
   H2O + phenylacetaldehyde + NAD(+) <-> 2 H(+) + NADH(2-) + phenylacetate  (intracellular)
   Genes: KOX_19195 or MetaCyc_GH6O_3903_MONOMER
   KEGG R02536

2. 2-phenylacetamide amidohydrolase (MNXR706_i), EC 3.5.1.4
   H(+) + H2O + 2-phenylacetamide <-> H(+) + NH4(+) + phenylacetate  (intracellular)
   Genes: KOX_09850 or KOX_13720 or KOX_20510
   KEGG R02540

3. R05551 (MNXR55043_i), EC 3.5.1.4, 3.5.1.49
   H2O + acrylamide <-> acrylate + NH4(+)  (intracellular)
   Genes: KOX_09850 or KOX_13720 or KOX_20510 or MetaCyc_GH6O_2794_MONOMER or MetaCyc_GH6O_3419_MONOMER or MetaCyc_GH6O_4166_MONOMER
   KEGG R05551

4. Acrylonitrile aminohydrolase (MNXR9964_i), EC 3.5.5.1, 3.5.5.5, 3.5.5.7
   H(+) + 2 H2O + acrylonitrile <-> H(+) + acrylate + NH4(+)  (intracellular)
   KEGG R05358

5. 2-phenylacetamide hydro-lyase (nitrile-forming) (MNXR17614_i), EC 4.2.1.84
   H2O + phenylacetonitrile <-> 2-phenylacetamide  (intracellular)
   Genes: KOX_20500 or KOX_20505
   KEGG R07854

6. R05508 (MNXR16160_i), EC 2.8.3.1
   (S)-lactate + acetyl-CoA(4-) <-> lactoyl-CoA(4-) + acetate  (intracellular)
   Genes: KOX_02010
   KEGG R05508

7. acrylamide hydro-lyase (MNXR11690_i), EC 4.2.1.66, 4.2.1.84
   H2O + acrylonitrile <-> acrylamide  (intracellular)
   Genes: KOX_20500 or KOX_20505 or MetaCyc_GH6O_4164_MONOMER or MetaCyc_GH6O_4165_MONOMER
   KEGG R05379

8. Homogentisate:oxygen 1,2-oxidoreductase (decyclizing) (MNXR2959_i), EC 1.13.11.5
   H(+) + 4-maleylacetoacetate <-> homogentisate + dioxygen  (intracellular)
   KEGG R02519

9. 4-Maleylacetoacetate cis-trans-isomerase (MNXR3379_i), EC 5.2.1.2
   4-maleylacetoacetate <-> 4-fumarylacetoacetate(2-)  (intracellular)
   Genes: MetaCyc_GH6O_5202_MONOMER
   KEGG R03181

10. 4-fumarylacetoacetate fumarylhydrolase (MNXR2339_i), EC 3.7.1.2
   H2O + 4-fumarylacetoacetate(2-) <-> H(+) + acetoacetate + fumarate(2-)  (intracellular)
   Genes: MetaCyc_GH6O_2431_MONOMER or MetaCyc_GH6O_3374_MONOMER
   KEGG R01364